Beta oxidation of unsaturated fatty acids (n-9) (peroxisomal) in Homo sapiens
Subsystem of HT29 (SysBioChalmers/EnzymeConstrained_humanModels), a genome-scale metabolic model of Homo sapiens. It holds 38 reactions and 9 genes.

reaction | equation | compartment | EC | gene rule | PMID
HMR_3326: Acyl Coenzyme A Oxidase | hexacosenoyl-CoA + O2 => H2O2 + trans,cis-2,17-hexacosadienoyl-CoA | peroxisome | 1.3.3.6 | ACOX3 or ACOX1 | -
HMR_3327: Enoyl Coenzyme A Hydratase | H2O + trans,cis-2,17-hexacosadienoyl-CoA => 3(S)-hydroxy-hexacosenoyl-CoA | peroxisome | 4.2.1.17 | HADHA and EHHADH and ECI1 and ECI2 | -
HMR_3328: 3-Hydroxyacyl Coenzyme A Dehydrogenase | 3(S)-hydroxy-hexacosenoyl-CoA + NAD+ => 3-oxo-hexacosenoyl-CoA + H+ + NADH | peroxisome | 1.1.1.35, 1.1.1.211 | ACAA1 and EHHADH and HSD17B4 | -
HMR_3329: Acetyl Coenzyme A C-Acyltransferase | 3-oxo-hexacosenoyl-CoA + CoA => (15Z)-tetracosenoyl-CoA + acetyl-CoA | peroxisome | 2.3.1.16 | ACAA1 and MYO5B | -
HMR_3330: Acyl Coenzyme A Oxidase | (15Z)-tetracosenoyl-CoA + O2 => H2O2 + trans,cis-2,15-tetracosadienoyl-CoA | peroxisome | 1.3.3.6 | ACOX3 or ACOX1 | -
HMR_3331: Enoyl Coenzyme A Hydratase | H2O + trans,cis-2,15-tetracosadienoyl-CoA => 3(S)-hydroxy-cis-15-tetracosaenoyl-CoA | peroxisome | 4.2.1.17 | HADHA and EHHADH and ECI1 and ECI2 | -
HMR_3332: 3-Hydroxyacyl Coenzyme A Dehydrogenase | 3(S)-hydroxy-cis-15-tetracosaenoyl-CoA + NAD+ => 3-oxo-cis-15-tetracosaenoyl-CoA + H+ + NADH | peroxisome | 1.1.1.35, 1.1.1.211 | ACAA1 and EHHADH and HSD17B4 | -
HMR_3333: Acetyl Coenzyme A C-Acyltransferase | 3-oxo-cis-15-tetracosaenoyl-CoA + CoA => (13Z)-docosenoyl-CoA + acetyl-CoA | peroxisome | 2.3.1.16 | ACAA1 and MYO5B | -
HMR_3334: Acyl Coenzyme A Oxidase | (13Z)-docosenoyl-CoA + O2 => H2O2 + trans,cis-2,13-docosadienoyl-CoA | peroxisome | 1.3.3.6 | ACOX3 or ACOX1 | -
HMR_3335: Enoyl Coenzyme A Hydratase | H2O + trans,cis-2,13-docosadienoyl-CoA => 3(S)-hydroxy-13-cis-docosenoyl-CoA | peroxisome | 4.2.1.17 | HADHA and EHHADH and ECI1 and ECI2 | -
HMR_3336: 3-Hydroxyacyl Coenzyme A Dehydrogenase | 3(S)-hydroxy-13-cis-docosenoyl-CoA + NAD+ => 3-oxo-13cis-docosenoyl-CoA + H+ + NADH | peroxisome | 1.1.1.35, 1.1.1.211 | ACAA1 and EHHADH and HSD17B4 | -
HMR_3337: Acetyl Coenzyme A C-Acyltransferase | 3-oxo-13cis-docosenoyl-CoA + CoA => (11Z)-eicosenoyl-CoA + acetyl-CoA | peroxisome | 2.3.1.16 | ACAA1 and MYO5B | -
HMR_3338: Acyl Coenzyme A Oxidase | (11Z)-eicosenoyl-CoA + O2 => H2O2 + trans,cis-2,11-eicosadienoyl-CoA | peroxisome | 1.3.3.6 | ACOX3 or ACOX1 | -
HMR_3339: Enoyl Coenzyme A Hydratase | H2O + trans,cis-2,11-eicosadienoyl-CoA => 3(S)-hydroxy-11-cis-eicosenoyl-CoA | peroxisome | 4.2.1.17 | HADHA and EHHADH and ECI1 and ECI2 | -
HMR_3340: 3-Hydroxyacyl Coenzyme A Dehydrogenase | 3(S)-hydroxy-11-cis-eicosenoyl-CoA + NAD+ => 3-oxo-11-cis-eicosenoyl-CoA + H+ + NADH | peroxisome | 1.1.1.35, 1.1.1.211 | ACAA1 and EHHADH and HSD17B4 | -
HMR_3341: Acetyl Coenzyme A C-Acyltransferase | 3-oxo-11-cis-eicosenoyl-CoA + CoA => acetyl-CoA + oleoyl-CoA | peroxisome | 2.3.1.16 | ACAA1 and MYO5B | -
HMR_3342: Acyl Coenzyme A Oxidase | O2 + oleoyl-CoA => H2O2 + trans,cis-octadeca-2,9-dienoyl-CoA | peroxisome | 1.3.3.6 | ACOX3 or ACOX1 | -
HMR_3343: Enoyl Coenzyme A Hydratase | H2O + trans,cis-octadeca-2,9-dienoyl-CoA => (S)-3-hydroxyoleyleoyl-CoA | peroxisome | 4.2.1.17 | HADHA and EHHADH and ECI1 and ECI2 | -
HMR_3344: 3-Hydroxyacyl Coenzyme A Dehydrogenase | (S)-3-hydroxyoleyleoyl-CoA + NAD+ => 3-oxooleoyl-CoA + H+ + NADH | peroxisome | 1.1.1.35, 1.1.1.211 | ACAA1 and EHHADH and HSD17B4 | -
HMR_3345: Acetyl Coenzyme A C-Acyltransferase | 3-oxooleoyl-CoA + CoA => 7-hexadecenoyl-CoA + acetyl-CoA | peroxisome | 2.3.1.16 | ACAA1 and MYO5B | -
HMR_3346: Acyl Coenzyme A Oxidase | 7-hexadecenoyl-CoA + O2 => H2O2 + trans,cis-hexadeca-2,7-dienoyl-CoA | peroxisome | 1.3.3.6 | ACOX3 or ACOX1 | 1047780, 8973539, 11135616
HMR_3347: Enoyl Coenzyme A Hydratase | H2O + trans,cis-hexadeca-2,7-dienoyl-CoA => (S)-3-hydroxy-7-hexadecenoyl-CoA | peroxisome | 4.2.1.17 | HADHA and EHHADH and ECI1 and ECI2 | 9920399, 10407780, 9568246, 7923814
HMR_3348: 3-Hydroxyacyl Coenzyme A Dehydrogenase | (S)-3-hydroxy-7-hexadecenoyl-CoA + NAD+ => 3-oxo-7-hexadecenoyl-CoA + H+ + NADH | peroxisome | 1.1.1.35, 1.1.1.211 | ACAA1 and EHHADH and HSD17B4 | 7923814, 8319713, 11427448, 9920399
HMR_3349: Acetyl Coenzyme A C-Acyltransferase | 3-oxo-7-hexadecenoyl-CoA + CoA => 5-tetradecenoyl-CoA + acetyl-CoA | peroxisome | 2.3.1.16 | ACAA1 and MYO5B | 7923814, 9920399, 9568246
HMR_3350: Acyl Coenzyme A Oxidase | 5-tetradecenoyl-CoA + O2 => H2O2 + trans,cis-myristo-2,5-dienoyl-CoA | peroxisome | 1.3.3.6 | ACOX3 or ACOX1 | 1047780, 8973539, 11135616
HMR_3351: Enoyl Coenzyme A Hydratase | H2O + trans,cis-myristo-2,5-dienoyl-CoA => cis-(3S)-hydroxytetradec-5-enoyl-CoA | peroxisome | 4.2.1.17 | HADHA and EHHADH and ECI1 and ECI2 | 9568246, 7923814, 9920399, 10407780
HMR_3352: 3-Hydroxyacyl Coenzyme A Dehydrogenase | cis-(3S)-hydroxytetradec-5-enoyl-CoA + NAD+ => 3-oxomyrist-5-enoyl-CoA + H+ + NADH | peroxisome | 1.1.1.35, 1.1.1.211 | ACAA1 and EHHADH and HSD17B4 | 8319713, 11427448, 9920399, 7923814
HMR_3353: Acetyl Coenzyme A C-Acyltransferase | 3-oxomyrist-5-enoyl-CoA + CoA => (3Z)-dodecenoyl-CoA + acetyl-CoA | peroxisome | 2.3.1.16 | ACAA1 and MYO5B | 9920399, 9568246, 7923814
HMR_3355 | (2E)-dodecenoyl-CoA <=> (3Z)-dodecenoyl-CoA | peroxisome | 5.3.3.8 | HADHA and EHHADH and ECI1 and ECI2 | 8486162
HMR_3364 | O2 + palmitoleoyl-CoA => H2O2 + trans,cis-hexadeca-2,9-dienoyl-CoA | peroxisome | 1.3.3.6 | ACOX3 or ACOX1 | 1047780, 8973539, 11135616
HMR_3365 | H2O + trans,cis-hexadeca-2,9-dienoyl-CoA => (S)-3-hydroxypalmitoleoyl-CoA | peroxisome | 4.2.1.17 | HADHA and EHHADH and ECI1 and ECI2 | 9920399, 10407780, 9568246, 7923814
HMR_3367 | (S)-3-hydroxypalmitoleoyl-CoA + NAD+ => 3-oxopalmitoleoyl-CoA + H+ + NADH | peroxisome | 1.1.1.35, 1.1.1.211 | ACAA1 and EHHADH and HSD17B4 | 7923814, 8319713, 11427448, 9920399
HMR_3368 | 3-oxopalmitoleoyl-CoA + CoA => (7Z)-tetradecenoyl-CoA + acetyl-CoA | peroxisome | 2.3.1.16 | ACAA1 and MYO5B | 7923814, 9920399, 9568246
HMR_3369 | (7Z)-tetradecenoyl-CoA + O2 => H2O2 + trans,cis-myristo-2,7-dienoyl-CoA | peroxisome | 1.3.3.6 | ACOX3 or ACOX1 | 1047780, 8973539, 11135616
HMR_3370 | H2O + trans,cis-myristo-2,7-dienoyl-CoA => cis-(3S)-hydroxytetradec-7-enoyl-CoA | peroxisome | 4.2.1.17 | HADHA and EHHADH and ECI1 and ECI2 | 9568246, 7923814, 9920399, 10407780
HMR_3372 | cis-(3S)-hydroxytetradec-7-enoyl-CoA + NAD+ => 3-oxomyrist-7-enoyl-CoA + H+ + NADH | peroxisome | 1.1.1.35, 1.1.1.211 | ACAA1 and EHHADH and HSD17B4 | 8319713, 11427448, 9920399, 7923814
HMR_3373 | 3-oxomyrist-7-enoyl-CoA + CoA => (5Z)-dodecenoyl-CoA + acetyl-CoA | peroxisome | 2.3.1.16 | ACAA1 and MYO5B | 9920399, 9568246, 7923814
HMR_3375 | (2E)-dodecenoyl-CoA <=> (5Z)-dodecenoyl-CoA | peroxisome | 5.3.3.8 | HADHA and EHHADH and ECI1 and ECI2 | -

Genes: ACOX3, ACOX1, HADHA, EHHADH, ECI1, ECI2, ACAA1, HSD17B4, MYO5B